One subsystem of AGORA2 Bacillus megaterium QM B1551, a genome-scale metabolic model of Bacillus megaterium QM B1551, version 2.01: 11 reactions and 16 genes.

1. 1-pyrroline-5-carboxylate dehydrogenase, EC 1.5.1.12
   1-Pyrroline-5-carboxylate + 2 H2O + NAD+ -> L-glutamate + H+ + NADH  (cytosol)
   Genes: BMQ_RS03260 or BMQ_RS24585 or BMQ_RS18440
   MetaNetX MNXR69619

2. Glutamine Synthetase, EC 6.3.1.2
   ATP + L-glutamate + Ammonium -> ADP + L-glutamine + H+ + phosphate  (cytosol)
   Genes: BMQ_RS19730
   Rhea 16172; KEGG R00253; MetaNetX MNXR100024

3. glutaminase, EC 1.4.1.13, 1.4.7.1, 3.5.1.2, 3.5.1.38, 4.3.3.6, 6.3.4.2, 6.3.5.2, 6.3.5.4, 6.3.5.5
   L-glutamine + H2O -> L-glutamate + Ammonium  (cytosol)
   Genes: BMQ_RS03980
   Rhea 15892; KEGG R00256; MetaNetX MNXR100030

4. Glutamate Decarboxylase, EC 4.1.1.15
   L-glutamate + H+ -> 4-Aminobutanoate + CO2  (cytosol)
   Genes: BMQ_RS12015
   Rhea 17788; KEGG R00261; MetaNetX MNXR95942

5. 4-aminobutyrate transaminase, EC 2.6.1.19
   4-Aminobutanoate + 2-Oxoglutarate -> L-glutamate + Succinic semialdehyde  (cytosol)
   Genes: BMQ_RS22430 or BMQ_RS19630

6. glutamate dehydrogenase (NAD), EC 1.4.1.4
   L-glutamate + H2O + NAD+ -> 2-Oxoglutarate + H+ + NADH + Ammonium  (cytosol)
   Genes: BMQ_RS21000 or BMQ_RS11875
   MetaNetX MNXR82979

7. D-alanine transaminase, EC 2.6.1.21
   2-Oxoglutarate + D-alanine <-> D-Glutamate + Pyruvate  (cytosol)
   Genes: BMQ_RS19435
   MetaNetX MNXR629

8. glutamate racemase, EC 5.1.1.3
   D-Glutamate <-> L-glutamate  (cytosol)
   Genes: BMQ_RS17515 or BMQ_RS22715
   MetaNetX MNXR31606

9. glutamate dehydrogenase (NADP), EC 1.4.1.4
   L-glutamate + H2O + NADP+ <-> 2-Oxoglutarate + H+ + NADPH + Ammonium  (cytosol)
   Genes: BMQ_RS27000
   MetaNetX MNXR82980

10. L-Glutamate:NADP+ oxidoreductase (transaminating), EC 1.4.1.13
   2 L-glutamate + NADP+ <-> 2-Oxoglutarate + L-glutamine + H+ + NADPH  (cytosol)
   Genes: BMQ_RS10250 and BMQ_RS10255
   MetaNetX MNXR31609

11. 1-pyrroline-5-carboxylate dehydrogenase, EC 1.5.1.12
   L-Glutamate 5-semialdehyde + H2O + NAD+ -> L-glutamate + 2 H+ + NADH  (cytosol)
   Genes: BMQ_RS18440 or BMQ_RS24585 or BMQ_RS03260
   MetaNetX MNXR32297

Genes: BMQ_RS22430, BMQ_RS19630, BMQ_RS19435, BMQ_RS19730, BMQ_RS12015, BMQ_RS21000, BMQ_RS11875, BMQ_RS27000, BMQ_RS03980, BMQ_RS10250, BMQ_RS10255, BMQ_RS17515, BMQ_RS22715, BMQ_RS03260, BMQ_RS24585, BMQ_RS18440

Subsystem: Glutamate metabolism